One subsystem of The Consensus Genome-Scale Metabolic Model of Yeast (hongzhonglu/digital_cell_course), a genome-scale metabolic model of Saccharomyces cerevisiae S288C: 24 reactions and 25 genes.

1. arginyl-tRNA synthetase, EC 6.1.1.19
   ATP + L-arginine + tRNA(Arg) => AMP + Arg-tRNA(Arg) + diphosphate  (cytoplasm)
   Genes: YDR341C

2. Asparaginyl-tRNA synthetase, EC 6.1.1.22
   ATP + L-asparagine + tRNA(Asn) => AMP + Asn-tRNA(Asn) + diphosphate  (cytoplasm)
   Genes: DED81 [YHR019C]
   Evidence: PMID 9605503

3. Aspartyl-tRNA synthetase, EC 6.1.1.12
   ATP + L-aspartate + tRNA(Asp) => AMP + Asp-tRNA(Asp) + diphosphate  (cytoplasm)
   Genes: DPS1 [YLL018C]
   Evidence: PMID 3902099

4. cysteinyl-tRNA synthetase, EC 6.1.1.16
   ATP + L-cysteine + tRNA(Cys) => AMP + Cys-tRNA(Cys) + diphosphate  (cytoplasm)
   Genes: CRS1 [YNL247W]
   Evidence: PMID 9523015

5. glutaminyl-tRNA synthetase, EC 6.1.1.18
   ATP + L-glutamine + tRNA(Gln) => AMP + diphosphate + Gln-tRNA(Gln)  (cytoplasm)
   Genes: GLN4 [YOR168W]
   Evidence: PMID 2991203

6. glutamyl-tRNA synthetase, EC 6.1.1.17
   ATP + L-glutamate + tRNA(Glu) => AMP + diphosphate + Glu-tRNA(Glu)  (cytoplasm)
   Genes: GUS1 [YGL245W]

7. histidyl-tRNA synthetase, EC 6.1.1.21
   ATP + L-histidine + tRNA(His) => AMP + diphosphate + His-tRNA(His)  (cytoplasm)
   Genes: HTS1 [YPR033C]
   Evidence: PMID 1459448

8. isoleucyl-tRNA synthetase, EC 6.1.1.5
   ATP + L-isoleucine + tRNA(Ile) => AMP + diphosphate + Ile-tRNA(Ile)  (cytoplasm)
   Genes: ILS1 [YBL076C]
   Evidence: PMID 7619074

9. leucyl-tRNA synthetase, EC 6.1.1.4
   ATP + L-leucine + tRNA(Leu) => AMP + diphosphate + Leu-tRNA(Leu)  (cytoplasm)
   Genes: CDC60 [YPL160W]
   Evidence: PMID 9742237

10. lysyl-tRNA synthetase, EC 6.1.1.6
   ATP + L-lysine + tRNA(Lys) => AMP + diphosphate + Lys-tRNA(Lys)  (cytoplasm)
   Genes: KRS1 [YDR037W]
   Evidence: PMID 2903861

11. methionyl-tRNA synthetase, EC 6.1.1.10
   ATP + L-methionine + tRNA(Met) => AMP + diphosphate + Met-tRNA(Met)  (cytoplasm)
   Genes: MES1 [YGR264C]
   Evidence: PMID 6304034

12. phenylalanyl-tRNA synthetase, EC 6.1.1.20
   ATP + L-phenylalanine + tRNA(Phe) => AMP + diphosphate + Phe-tRNA(Phe)  (cytoplasm)
   Genes: FRS2 [YFL022C] and FRS1 [YLR060W]
   Evidence: PMID 3049607

13. prolyl-tRNA synthetase, EC 6.1.1.15
   ATP + L-proline + tRNA(Pro) => AMP + diphosphate + Pro-tRNA(Pro)  (cytoplasm)
   Genes: YHR020W
   Note: model.S(601,719) curated (PR #222)

14. seryl-tRNA synthetase, EC 6.1.1.11
   ATP + L-serine + tRNA(Ser) => AMP + diphosphate + Ser-tRNA(Ser)  (cytoplasm)
   Genes: SES1 [YDR023W] or DIA4 [YHR011W]
   Evidence: PMID 3031581

15. threonyl-tRNA synthetase, EC 6.1.1.3
   ATP + L-threonine + tRNA(Thr) => AMP + diphosphate + Thr-tRNA(Thr)  (cytoplasm)
   Genes: THS1 [YIL078W]
   Evidence: PMID 2995918

16. tryptophanyl-tRNA synthetase, EC 6.1.1.2
   ATP + L-tryptophan + tRNA(Trp) => AMP + diphosphate + Trp-tRNA(Trp)  (cytoplasm)
   Genes: WRS1 [YOL097C]
   Evidence: PMID 9046085

17. tyrosyl-tRNA synthetase, EC 6.1.1.1
   ATP + L-tyrosine + tRNA(Tyr) => AMP + diphosphate + Tyr-tRNA(Tyr)  (mitochondrion)
   Genes: MSY1 [YPL097W]
   Evidence: PMID 3315228

18. valyl-tRNA synthetase, EC 6.1.1.9
   ATP + L-valine + tRNA(Val) => AMP + diphosphate + Val-tRNA(Val)  (cytoplasm)
   Genes: VAS1 [YGR094W]
   Evidence: PMID 3294828

19. valyl-tRNA synthetase, EC 6.1.1.9
   ATP + L-valine + tRNA(Val) => AMP + diphosphate + Val-tRNA(Val)  (mitochondrion)
   Genes: VAS1 [YGR094W]
   Evidence: PMID 3294828

20. D-aminoacyl-tRNA deacylase (DTD) (EC 3.1.1.96) (D-tyrosyl-tRNA(Tyr) deacylase) (Gly-tRNA(Ala) deacylase) (EC 3.1.1.-)
   H2O + Glycyl-tRNA(Ala) <=> H+ + L-glycine + tRNA(Ala)  (cytoplasm)
   Genes: DTD1 [YDL219W]
   Note: added after new annotation (PR #142) | model.S(601,3584) curated (PR #222)

21. glycyl-tRNA synthetase, EC 6.1.1.14
   ATP + L-glycine + tRNA(Gly) => AMP + diphosphate + Gly-tRNA(Gly)  (cytoplasm)
   Genes: GRS1 [YBR121C] or GRS2 [YPR081C]
   Evidence: PMID 10874035

22. alanyl-tRNA synthetase, EC 6.1.1.7
   ATP + L-alanine + tRNA(Ala) => Ala-tRNA(Ala) + AMP + diphosphate  (cytoplasm)
   Genes: ALA1 [YOR335C]
   Evidence: PMID 7761427

23. D-aminoacyl-tRNA deacylase (DTD) (EC 3.1.1.96) (D-tyrosyl-tRNA(Tyr) deacylase) (Gly-tRNA(Ala) deacylase) (EC 3.1.1.-)
   H2O + D-tyrosyl-tRNA(Tyr) <=> H+ + tRNA(Tyr) + D-tyrosine  (cytoplasm)
   Genes: DTD1 [YDL219W]
   Note: added after new annotation (PR #142)

24. tyrosyl-tRNA synthetase, EC 6.1.1.1
   ATP + L-tyrosine + tRNA(Tyr) => AMP + diphosphate + Tyr-tRNA(Tyr)  (cytoplasm)
   Genes: TYS1 [YGR185C]
   Evidence: PMID 8509419

Genes: ALA1, YDR341C, DED81, DPS1, CRS1, GLN4, GUS1, GRS1, GRS2, HTS1, ILS1, CDC60, KRS1, MES1, FRS2, FRS1, YHR020W, SES1, DIA4, THS1, WRS1, TYS1, MSY1, VAS1, DTD1

Subsystem: tRNA metabolism